Phenylalanine metabolism in Bacillus cereus (strain Q1)
Subsystem of Path2Models BMID000000140818, a genome-scale metabolic model of Bacillus cereus (strain Q1). It holds 20 reactions and 28 genes.
The model assigns no subsystems; reactions are grouped by the KEGG pathway of their KEGG reaction, so a group may be only a fragment of its pathway. Arrows are two-way because the pipeline did not curate directions.

1. Phenylpyruvate:oxygen oxidoreductase (hydroxylating,decarboxylating) (MNXR4405_i), EC 1.13.11.27
   CO(2) + (2-hydroxyphenyl)acetate <-> keto-phenylpyruvate + dioxygen  (intracellular)
   Genes: BCQ_0256 or MetaCyc_GJ7M_252_MONOMER
   KEGG R01372

2. Phenethylamine:oxygen oxidoreductase (deaminating) (MNXR4149_i), EC 1.4.3.21, 1.4.3.22, 1.4.3.4, 1.4.3.6
   H2O + dioxygen + phenylethylamine <-> NH4(+) + hydrogen peroxide + phenylacetaldehyde  (intracellular)
   Genes: BCQ_1915 or BCQ_2015 or MetaCyc_GJ7M_2002_MONOMER
   KEGG R02613

3. D-phenylalanine:acceptor oxidoreductase (deaminating) (MNXR59246_i), EC 1.4.99.1
   H2O + D-phenylalanine zwitterion + an oxidized electron acceptor <-> NH4(+) + keto-phenylpyruvate + AH2  (intracellular)
   Genes: BCQ_2570
   KEGG R01374

4. 2-phenylacetamide amidohydrolase (MNXR706_i), EC 3.5.1.4
   H(+) + H2O + 2-phenylacetamide <-> H(+) + NH4(+) + phenylacetate  (intracellular)
   Genes: BCQ_1912 or BCQ_2054 or BCQ_2472
   KEGG R02540

5. L-phenylalanine:NAD+ oxidoreductase (deaminating) (MNXR7121_i), EC 1.4.1.20, 1.4.1.9
   H2O + NAD(+) + L-phenylalanine <-> H(+) + NADH(2-) + NH4(+) + keto-phenylpyruvate  (intracellular)
   Genes: BCQ_1587 or BCQ_1614 or BCQ_2785
   KEGG R00688

6. (S)-3-hydroxyacyl-CoA:NAD+ oxidoreductase (MNXR60328_i), EC 1.1.1.157, 1.1.1.35
   H(+) + NADH(2-) + 3-oxoadipyl-CoA(5-) <-> 3-hydroxyadipyl-CoA + NAD(+)  (intracellular)
   Genes: BCQ_5184 or MetaCyc_GJ7M_5171_MONOMER
   KEGG R06941

7. acetaldehyde:NAD+ oxidoreductase (CoA-acetylating) (MNXR353_i), EC 1.2.1.10
   H(+) + NADH(2-) + acetyl-CoA(4-) <-> CoA + acetaldehyde + NAD(+)  (intracellular)
   Genes: BCQ_4155 or MetaCyc_GJ7M_1345_MONOMER or MetaCyc_GJ7M_2657_MONOMER or MetaCyc_GJ7M_3335_MONOMER
   KEGG R00228

8. Phenylethylalcohol:NAD+ oxidoreductase (MNXR15084_i), EC 1.1.1.1, 1.1.1.90
   H(+) + NADH(2-) + phenylacetaldehyde <-> 2-phenylethanol + NAD(+)  (intracellular)
   Genes: MetaCyc_GJ7M_2190_MONOMER or MetaCyc_GJ7M_4143_MONOMER
   KEGG R02611

9. L-Phenylalanine:oxygen oxidoreductase (deaminating) (MNXR10200_i), EC 1.4.3.2
   H2O + dioxygen + L-phenylalanine <-> NH4(+) + keto-phenylpyruvate + hydrogen peroxide  (intracellular)
   Genes: BCQ_1587 or BCQ_1614 or BCQ_2785
   KEGG R00689

10. L-Phenylalanine:2-oxoglutarate aminotransferase (MNXR32168_i), EC 2.6.1.1, 2.6.1.24, 2.6.1.42, 2.6.1.5, 2.6.1.57, 2.6.1.58, 2.6.1.60, 2.6.1.7, 2.6.1.9
   2-oxoglutarate + L-phenylalanine <-> keto-phenylpyruvate + L-glutamate  (intracellular)
   Genes: BCQ_1587 or BCQ_2785 or BCQ_1614 or MetaCyc_GJ7M_1601_MONOMER or MetaCyc_GJ7M_2721_MONOMER
   KEGG R00694

11. D-Phenylalanine:2-oxoglutarate aminotransferase (MNXR14849_i), EC 2.6.1.21
   2-oxoglutarate + D-phenylalanine zwitterion <-> keto-phenylpyruvate + D-glutamate  (intracellular)
   Genes: BCQ_2192 or BCQ_5062
   KEGG R01582

12. L-phenylalanine:pyruvate aminotransferase (MNXR8072_i), EC 2.6.1.58
   pyruvate + L-phenylalanine <-> keto-phenylpyruvate + L-alanine zwitterion  (intracellular)
   Genes: BCQ_1587 or BCQ_1614 or BCQ_2785
   KEGG R00692

13. Phenylacetate:CoA ligase (MNXR4073_i), EC 6.2.1.-, 6.2.1.30
   diphosphate(3-) + AMP + phenylacetyl-CoA(4-) <-> CoA + ATP + phenylacetate  (intracellular)
   KEGG R02539

14. L-Phenylalanine,tetrahydrobiopterin:oxygen oxidoreductase (4-hydroxylating) (MNXR4243_i), EC 1.14.16.1
   5,6,7,8-tetrahydrobiopterin + dioxygen + L-phenylalanine <-> H2O + D-erythro-7,8-dihydrobiopterin + L-tyrosine zwitterion  (intracellular)
   Genes: BCQ_4142
   KEGG R01795

15. phenylacetyl-CoA:oxygen oxidoreductase (1,2-epoxidizing) (MNXR19040_i), EC 1.14.13.149
   H2O + 2-(1,2-epoxy-1,2-dihydrophenyl)acetyl-CoA + NADP(+) <-> H(+) + dioxygen + phenylacetyl-CoA(4-) + NADPH  (intracellular)
   KEGG R09838

16. Succinyl-CoA:acetyl-CoA C-acyltransferase (MNXR209_i), EC 2.3.1.-, 2.3.1.16, 2.3.1.174
   CoA + 3-oxoadipyl-CoA(5-) <-> acetyl-CoA(4-) + succinyl-CoA(5-)  (intracellular)
   Genes: BCQ_4824
   KEGG R00829

17. 2-oxepin-2(3H)-ylideneacetyl-CoA hydrolyase (MNXR61239_i), EC 3.7.1.16
   H2O + oxepin-CoA <-> 3-oxo-5,6-dehydrosuberyl-CoA semialdehyde  (intracellular)
   KEGG R09836

18. 3-oxo-5,6-dehydrosuberyl-CoA semialdehyde:NADP+ oxidoreductase (MNXR61234_i), EC 1.17.1.7
   H2O + 3-oxo-5,6-dehydrosuberyl-CoA semialdehyde + NADP(+) <-> 2 H(+) + 3-oxo-5,6-dehydrosuberyl-CoA + NADPH  (intracellular)
   KEGG R09820

19. 2-(1,2-epoxy-1,2-dihydrophenyl)acetyl-CoA isomerase (MNXR19039_i), EC 5.3.3.18
   oxepin-CoA <-> 2-(1,2-epoxy-1,2-dihydrophenyl)acetyl-CoA  (intracellular)
   Genes: MetaCyc_GJ7M_2416_MONOMER
   KEGG R09837

20. S-Adenosyl-L-methionine:caffeoyl-CoA 3-O-methyltransferase (MNXR7659_i), EC 2.1.1.104
   H(+) + S-adenosyl-L-homocysteine + feruloyl-CoA <-> S-adenosyl-L-methionine + caffeoyl-CoA  (intracellular)
   Genes: MetaCyc_GJ7M_2363_MONOMER
   KEGG R01942

Genes: BCQ_1915, BCQ_2015, MetaCyc_GJ7M_2002_MONOMER, BCQ_0256, MetaCyc_GJ7M_252_MONOMER, BCQ_1587, BCQ_2785, BCQ_1614, MetaCyc_GJ7M_1601_MONOMER, MetaCyc_GJ7M_2721_MONOMER, BCQ_2192, BCQ_5062, BCQ_2570, BCQ_1912, BCQ_2054, BCQ_2472, BCQ_4142, BCQ_5184, MetaCyc_GJ7M_5171_MONOMER, BCQ_4824, BCQ_4155, MetaCyc_GJ7M_1345_MONOMER, MetaCyc_GJ7M_2657_MONOMER, MetaCyc_GJ7M_3335_MONOMER, MetaCyc_GJ7M_2416_MONOMER, MetaCyc_GJ7M_2190_MONOMER, MetaCyc_GJ7M_4143_MONOMER, MetaCyc_GJ7M_2363_MONOMER